Reactions with no subsystem in an organism or community that the file does not name (part 1 of 6)
Subsystem of model_updatedBiggDatabase (BioSystemsUM/bit-analysis), a genome-scale metabolic model of an organism or community that the file does not name. It holds 855 reactions and 337 genes.

- 0.42 PG ST w Acetylglucosamine--N-acetylmuramoyl-(tetrapeptide) diphospho-undecaprenol dimer with L-(gly)5-D cross-link strand length 6 + 0.33 WTA40r ala w -> WTA40raPG w Peptidoglycan bound wall teichoic acid (alanine charged) in the wildtype staph aureus. 0.42PG ST w+0.33WTA40r ala w→WTA40raPG w, no gene assigned.
- na1 e Sodium [extracellular space] + gln L e L-Glutamine [extracellular space] + atp c ATP C10H12N5O13P3 [cytosol] + h2o c H2O H2O [cytosol] -> pi c Phosphate [cytosol] + adp c ADP C10H12N5O10P2 [cytosol] + h c H+ [cytosol] + na1 c Sodium [cytosol] + gln L c L-Glutamine [cytosol]. atp c+h2o c+gln L e+na1 e→adp c+gln L c+h c+na1 c+pi c, no gene assigned.
- asptrnaasn c L-Aspartyl-tRNA(Asn) + atp c ATP C10H12N5O13P3 + h2o c H2O H2O + gln L c L-Glutamine -> asntrna c L-Asparaginyl-tRNA(Asn) + pi c Phosphate + adp c ADP C10H12N5O10P2 + h c H+ + glu L c L-Glutamate in the cytosol. atp c+gln L c+h2o c+asptrnaasn c→adp c+asntrna c+glu L c+h c+pi c, no gene assigned.
- asptrna asn c L-Aspartyl-tRNA(Asn) + atp c ATP C10H12N5O13P3 + h2o c H2O H2O + gln L c L-Glutamine <-> asntrna c L-Asparaginyl-tRNA(Asn) + pi c Phosphate + adp c ADP C10H12N5O10P2 + h c H+ + glu L c L-Glutamate in the cytosol. atp c+gln L c+h2o c+asptrna asn c⇌adp c+asntrna c+glu L c+h c+pi c (EC 6.3.5.6), no gene assigned.
- 0.049 cystrna c L-Cysteinyl-tRNA(Cys) + 0.073 valtrna c L-Valyl-tRNA(Val) + 0.047 asptrna c L-Aspartyl-tRNA(Asp) + 0.042 argtrna c L-Arginyl-tRNA(Arg) + 0.04 phetrna c L-Phenylalanyl-tRNA(Phe) + 0.059 glytrna c Glycyl-tRNA(Gly) + 0.055 glntrna c L-Glutaminyl-tRNA(Gln) + 2.307 h2o c H2O H2O + 0.055 glutrna c L-Glutamyl-tRNA(Glu) + 0.047 asntrna c L-Asparaginyl-tRNA(Asn) + 0.043 protrna c L-Prolyl-tRNA(Pro) + 0.087 alatrna c L-Alanyl-tRNA(Ala) + 0.088 leutrna c L-Leucyl-tRNA(Leu) + 0.058 iletrna c L-Isoleucyl-tRNA(Ile) + 0.059 sertrna c L-Seryl-tRNA(Ser) + 0.03 tyrtrna c L-Tyrosyl-tRNA(Tyr) + 0.066 thrtrna c L-Threonyl-tRNA(Thr) + 0.056 lystrna c L-Lysine-tRNA (Lys) + 0.02 mettrna c L-Methionyl-tRNA (Met) + 0.008 trptrna c L-Tryptophanyl-tRNA(Trp) + 0.306 atp c ATP C10H12N5O13P3 + 2 gtp c GTP C10H12N5O14P3 + 0.018 histrna c L-Histidyl-tRNA(His) -> 0.042 trnaarg c TRNA(Arg) + 0.306 adp c ADP C10H12N5O10P2 + 0.047 trnaasn c TRNA Asn C10H17O10PR2 + 0.04 trnaphe c TRNA(Phe) + 0.018 trnahis c TRNA(His) + 0.058 trnaile c TRNA(Ile) + 0.059 trnagly c TRNA(Gly) + 0.001 PROT LLA v3 c Protein for biomass lactis specific v3 + 0.049 trnacys c TRNA(Cys) + 0.02 trnamet c TRNA(Met) + 2.306 pi c Phosphate + 0.055 trnaglu c TRNA (Glu) + 0.03 trnatyr c TRNA(Tyr) + 2.306 h c H+ + 0.073 trnaval c TRNA(Val) + 0.056 trnalys c TRNA(Lys) + 0.087 trnaala c TRNA(Ala) + 0.047 trnaasp c TRNA(Asp) + 0.088 trnaleu c TRNA(Leu) + 0.066 trnathr c TRNA(Thr) + 0.008 trnatrp c TRNA(Trp) + 0.043 trnapro c TRNA(Pro) + 2 gdp c GDP C10H12N5O11P2 + 0.059 trnaser c TRNA(Ser) + 0.055 trnagln c TRNA(Gln) in the cytosol. 0.087alatrna c+0.042argtrna c+0.047asntrna c+0.047asptrna c+0.306atp c+0.049cystrna c+0.055glntrna c+0.055glutrna c+0.059glytrna c+2.0gtp c+2.307h2o c+0.018histrna c+0.058iletrna c+0.088leutrna c+0.056lystrna c+0.02mettrna c+0.04phetrna c+0.043protrna c+0.059sertrna c+0.066thrtrna c+0.008trptrna c+0.03tyrtrna c+0.073valtrna c→0.306adp c+2.0gdp c+2.306h c+2.306pi c+0.087trnaala c+0.042trnaarg c+0.047trnaasn c+0.047trnaasp c+0.049trnacys c+0.055trnagln c+0.055trnaglu c+0.059trnagly c+0.018trnahis c+0.058trnaile c+0.088trnaleu c+0.056trnalys c+0.02trnamet c+0.04trnaphe c+0.043trnapro c+0.059trnaser c+0.066trnathr c+0.008trnatrp c+0.03trnatyr c+0.073trnaval c+0.001PROT LLA v3 c, no gene assigned.
- h c H+ + nadph c Nicotinamide adenine dinucleotide phosphate - reduced + skgmeACP c 3-Ketoglutaryl-ACP methyl ester -> nadp c Nicotinamide adenine dinucleotide phosphate + 3hgmeACP c 3-Hydroxyglutaryl-ACP methyl ester in the cytosol. h c+nadph c+skgmeACP c→nadp c+3hgmeACP c, encoded by WP_002949780.
- 3hgmeACP c 3-Hydroxyglutaryl-ACP methyl ester -> egmeACP c Enoylglutaryl-[acyl-carrier protein] methyl ester + h2o c H2O H2O in the cytosol. 3hgmeACP c→egmeACP c+h2o c, encoded by WP_002885470.
- hom L c L-Homoserine + nadp c Nicotinamide adenine dinucleotide phosphate <-> h c H+ + nadph c Nicotinamide adenine dinucleotide phosphate - reduced + aspsa c L-Aspartate 4-semialdehyde in the cytosol. hom L c+nadp c⇌aspsa c+h c+nadph c (EC 1.1.1.3), encoded by WP_014621231.
- aspsa c L-Aspartate 4-semialdehyde + pyr c Pyruvate -> 23dhdp c 2,3-Dihydrodipicolinate + h c H+ + 2 h2o c H2O H2O in the cytosol. aspsa c+pyr c→23dhdp c+h c+2.0h2o c, encoded by WP_014608458.
- 23dhdp c 2,3-Dihydrodipicolinate + h c H+ + nadph c Nicotinamide adenine dinucleotide phosphate - reduced -> thdp c 2,3,4,5-Tetrahydrodipicolinate + nadp c Nicotinamide adenine dinucleotide phosphate in the cytosol. 23dhdp c+h c+nadph c→nadp c+thdp c (EC 1.3.1.26), encoded by WP_004197279.
- h c H+ + nadph c Nicotinamide adenine dinucleotide phosphate - reduced + 13m3otdACP c 13-methyl-3-oxo-tetra-decanoyl-ACP <-> 13m3htdACP c 13-methyl-3-hydroxy-tetra-decanoyl-ACP + nadp c Nicotinamide adenine dinucleotide phosphate in the cytosol. h c+nadph c+13m3otdACP c⇌nadp c+13m3htdACP c, encoded by WP_002949780.
- 13m3htdACP c 13-methyl-3-hydroxy-tetra-decanoyl-ACP <-> h2o c H2O H2O + 13mttd2eACP c 13-methyl-trans-tetra-dec-2-enoyl-ACP in the cytosol. 13m3htdACP c⇌h2o c+13mttd2eACP c, encoded by WP_002885470.
- nadp c Nicotinamide adenine dinucleotide phosphate + glyc3p c Glycerol 3-phosphate <-> h c H+ + nadph c Nicotinamide adenine dinucleotide phosphate - reduced + dhap c Dihydroxyacetone phosphate in the cytosol. glyc3p c+nadp c⇌dhap c+h c+nadph c (EC 1.1.1.94), encoded by WP_011226601.
- f1p c D-Fructose 1-phosphate <-> glyald c D-Glyceraldehyde + dhap c Dihydroxyacetone phosphate in the cytosol. f1p c⇌dhap c+glyald c (EC 4.1.2.13), encoded by WP_014608782.
- h c H+ + nadh c Nicotinamide adenine dinucleotide - reduced + dhap c Dihydroxyacetone phosphate -> glyc3p c Glycerol 3-phosphate + nad c Nicotinamide adenine dinucleotide in the cytosol. dhap c+h c+nadh c→glyc3p c+nad c (EC 1.1.1.94, 1.1.1.8), encoded by WP_011226601.
- 0.03 2chdeacp c Cis Hexadec 2 enoyl acyl carrier protein + glyc3p c Glycerol 3-phosphate + 0.295 hdeacp c Hexadecanoyl acyl carrier protein + 0.005 2ctdeacp c Cis Tetradec 2 enoyl acyl carrier protein + 0.44 2cocdacp c Cis Octadec 2 enoyl acyl carrier protein + 0.01 ocdacp c Octadecanoyl acyl carrier protein + 0.13 cpocdacp c Cyclopropanoyl octadecanoyl acyl carrier protein + 0.09 tdeacp c Tetradecanoyl acyl carrier protein -> 0.01 agly3p LLA c 1 Acyl sn glycerol 3 phosphate lactis specific + acp c Acyl carrier Protein in the cytosol. glyc3p c+0.032chdeacp c+0.442cocdacp c+0.0052ctdeacp c+0.13cpocdacp c+0.295hdeacp c+0.01ocdacp c+0.09tdeacp c→acp c+0.01agly3p LLA c, no gene assigned.
- acp c Acyl carrier Protein + malcoa c Malonyl CoA C24H33N7O19P3S -> malacp_c_Malonyl acyl carrier protein + coa c Coenzyme A in the cytosol. malcoa c+acp c→coa c+malacp c, encoded by WP_014621184.
- apoACP c Apoprotein [acyl carrier protein] + coa c Coenzyme A <-> ACP c Acyl carrier protein + pap c Adenosine 3',5'-bisphosphate in the cytosol. apoACP c+coa c⇌ACP c+pap c (EC 2.7.8.7), no gene assigned.
- ACP c Acyl carrier protein + ivcoa c Isovaleryl-CoA <-> isovACP c Isovaleryl-ACP + coa c Coenzyme A in the cytosol. ACP c+ivcoa c⇌coa c+isovACP c, encoded by WP_014621184.
- nad c Nicotinamide adenine dinucleotide + 3mop c (S)-3-Methyl-2-oxopentanoate + coa c Coenzyme A -> 2mbcoa c 2-Methylbutanoyl-CoA + nadh c Nicotinamide adenine dinucleotide - reduced + co2 c CO2 CO2 in the cytosol. 3mop c+coa c+nad c→co2 c+nadh c+2mbcoa c (EC 1.2.1.25), no gene assigned.
- 2mbdhl c S-(2-Methylbutanoyl)-dihydrolipoamide + coa c Coenzyme A <-> 2mbcoa c 2-Methylbutanoyl-CoA + dhlam_c_Dihydrolipoamide C8H17NOS2 in the cytosol. coa c+2mbdhl c⇌2mbcoa c+dhlam c, encoded by WP_014621593.
- pi c Phosphate + 2mbcoa c 2-Methylbutanoyl-CoA -> 2mb p c 2 methylbutanoyl p + coa c Coenzyme A in the cytosol. pi c+2mbcoa c→coa c+2mb p c, encoded by WP_024703942.
- adp c ADP C10H12N5O10P2 + 2mb p c 2 methylbutanoyl p -> 2mba c 2 methyl butanoic acid + atp c ATP C10H12N5O13P3 in the cytosol. adp c+2mb p c→atp c+2mba c, encoded by WP_014622001.
- 2mbald c 2 methylbutyraldehyde C5H10O + nad c Nicotinamide adenine dinucleotide + h2o c H2O H2O <-> 2 h c H+ + nadh c Nicotinamide adenine dinucleotide - reduced + 2mba c 2 methyl butanoic acid in the cytosol. h2o c+nad c+2mbald c⇌2.0h c+nadh c+2mba c, no gene assigned.
- h c H+ + malACP c Malonyl-[acyl-carrier protein] + palmACP c Palmitoyl-ACP (n-C16:0ACP) -> co2 c CO2 CO2 + ACP c Acyl carrier protein + ocdcyaACP c Octadecynoyl ACP n C182ACP C29H51N2O8PRS + h2o c H2O H2O in the cytosol. h c+malACP c+palmACP c→ACP c+co2 c+h2o c+ocdcyaACP c, no gene assigned.
- myrsACP c Myristoyl-ACP (n-C14:0ACP) + coa c Coenzyme A <-> ACP c Acyl carrier protein + tdcoa c Tetradecanoyl-CoA (n-C14:0CoA) in the cytosol. coa c+myrsACP c⇌ACP c+tdcoa c, encoded by WP_014621184.
- accoa c Acetyl-CoA + ACP c Acyl carrier protein <-> acACP c Acetyl-ACP + coa c Coenzyme A in the cytosol. ACP c+accoa c⇌acACP c+coa c (EC 2.3.1.180, 2.3.1.179, 2.3.1.86, 2.3.1.85, 2.3.1.41, 2.3.1.38), encoded by WP_002949773 or WP_011680782.
- h c H+ + malACP c Malonyl-[acyl-carrier protein] + acACP c Acetyl-ACP -> actACP c Acetoacetyl-ACP + co2 c CO2 CO2 + ACP c Acyl carrier protein in the cytosol. acACP c+h c+malACP c→ACP c+actACP c+co2 c (EC 2.3.1.180, 2.3.1.179, 2.3.1.86, 2.3.1.85, 2.3.1.41), encoded by WP_011680782.
- ACP c Acyl carrier protein + ala D c D-Alanine + atp c ATP C10H12N5O13P3 -> amp c AMP C10H12N5O7P + alaACP c D-alanyl-[D-alanyl carrier protein] + ppi c Diphosphate in the cytosol. ACP c+ala D c+atp c→amp c+ppi c+alaACP c, no gene assigned.
- alaACP c D-alanyl-[D-alanyl carrier protein] + pg MRSA c L-1-phosphatidyl-sn-glycerol (MRSA) -> ACP c Acyl carrier protein + pg MRSA ala c 2-O-D-alanyl-1-O-phosphatidylglycerol in the cytosol. alaACP c+pg MRSA c→ACP c+pg MRSA ala c, encoded by WP_014621431.
- 2mbcoa c 2-Methylbutanoyl-CoA + ACP c Acyl carrier protein <-> 2mbutACP c 2-methylbutyryl-ACP + coa c Coenzyme A in the cytosol. ACP c+2mbcoa c⇌coa c+2mbutACP c, encoded by WP_014621184.
- h c H+ + 2mbutACP c 2-methylbutyryl-ACP + malACP c Malonyl-[acyl-carrier protein] -> co2 c CO2 CO2 + ACP c Acyl carrier protein + 4m3ohexACP c 4-methyl-3-oxo-hexanoyl-ACP in the cytosol. h c+malACP c+2mbutACP c→ACP c+co2 c+4m3ohexACP c, no gene assigned.
- h c H+ + nadph c Nicotinamide adenine dinucleotide phosphate - reduced + 4m3ohexACP c 4-methyl-3-oxo-hexanoyl-ACP <-> nadp c Nicotinamide adenine dinucleotide phosphate + 4m3hhexACP c 4-methyl-3-hydroxy-hexanoyl-ACP in the cytosol. h c+nadph c+4m3ohexACP c⇌nadp c+4m3hhexACP c, encoded by WP_002949780.
- 4m3hhexACP c 4-methyl-3-hydroxy-hexanoyl-ACP <-> 4methex2eACP c 4-methyl-trans-hex-2-enoyl-ACP + h2o c H2O H2O in the cytosol. 4m3hhexACP c⇌h2o c+4methex2eACP c, encoded by WP_002885470.
- h c H+ + nadph c Nicotinamide adenine dinucleotide phosphate - reduced + 2dhp c 2-Dehydropantoate <-> nadp c Nicotinamide adenine dinucleotide phosphate + pant R c (R)-Pantoate in the cytosol. 2dhp c+h c+nadph c⇌nadp c+pant R c (EC 1.1.1.169), encoded by WP_014621038.
- h c H+ + nadph c Nicotinamide adenine dinucleotide phosphate - reduced + 14m3ohdACP c 14-methyl-3-oxo-hexa-decanoyl-ACP <-> 14m3hdACP c 14-methyl-3-hydroxy-hexa-decanoyl-ACP + nadp c Nicotinamide adenine dinucleotide phosphate in the cytosol. h c+nadph c+14m3ohdACP c⇌nadp c+14m3hdACP c, encoded by WP_002949780.
- 14m3hdACP c 14-methyl-3-hydroxy-hexa-decanoyl-ACP <-> h2o c H2O H2O + 14mthdeACP c 14-methyl-trans-hexa-dec-2-enoyl-ACP in the cytosol. 14m3hdACP c⇌h2o c+14mthdeACP c, encoded by WP_002885470.
- h c H+ + nadph c Nicotinamide adenine dinucleotide phosphate - reduced + 123oxtACP c 12-methyl-3-oxo-tetra-decanoyl-ACP <-> nadp c Nicotinamide adenine dinucleotide phosphate + 12m3htdACP c 12-methyl-3-hydroxy-tetra-decanoyl-ACP in the cytosol. h c+nadph c+123oxtACP c⇌nadp c+12m3htdACP c, encoded by WP_002949780.
- 12m3htdACP c 12-methyl-3-hydroxy-tetra-decanoyl-ACP <-> 12methtetdec2 c 12-methyl-trans-tetra-dec-2-enoyl-ACP + h2o c H2O H2O in the cytosol. 12m3htdACP c⇌h2o c+12methtetdec2 c, encoded by WP_002885470.
- h c H+ + nadph c Nicotinamide adenine dinucleotide phosphate - reduced + 6m3ohACP c 6-methyl-3-oxo-heptanoyl-ACP <-> nadp c Nicotinamide adenine dinucleotide phosphate + 6m3hhACP c 6-methyl-3-hydroxy-heptanoyl-ACP in the cytosol. h c+nadph c+6m3ohACP c⇌nadp c+6m3hhACP c, encoded by WP_002949780.
- 6m3hhACP c 6-methyl-3-hydroxy-heptanoyl-ACP <-> 6mth2eACP c 6-methyl-trans-hept-2-enoyl-ACP + h2o c H2O H2O in the cytosol. 6m3hhACP c⇌h2o c+6mth2eACP c, encoded by WP_002885470.
- h c H+ + nadph c Nicotinamide adenine dinucleotide phosphate - reduced + 8m3oxACP c 8-methyl-3-oxo-nonanoyl-ACP <-> 8m3hnACP c 8-methyl-3-hydroxy-nonanoyl-ACP + nadp c Nicotinamide adenine dinucleotide phosphate in the cytosol. h c+nadph c+8m3oxACP c⇌nadp c+8m3hnACP c, encoded by WP_002949780.
- 8m3hnACP c 8-methyl-3-hydroxy-nonanoyl-ACP <-> 8mtn2eACP c 8-methyl-trans-non-2-enoyl-ACP + h2o c H2O H2O in the cytosol. 8m3hnACP c⇌h2o c+8mtn2eACP c, encoded by WP_002885470.
- h c H+ + nadph c Nicotinamide adenine dinucleotide phosphate - reduced + 4m3opACP c 4-methyl-3-oxo-pentanoyl-ACP <-> nadp c Nicotinamide adenine dinucleotide phosphate + 4m3hpAPC c 4-methyl-3-hydroxy-pentanoyl-ACP in the cytosol. h c+nadph c+4m3opACP c⇌nadp c+4m3hpAPC c, encoded by WP_002949780.
- 4m3hpAPC c 4-methyl-3-hydroxy-pentanoyl-ACP <-> 4mtpACP c 4-methyl-trans-pent-2-enoyl-ACP + h2o c H2O H2O in the cytosol. 4m3hpAPC c⇌h2o c+4mtpACP c, encoded by WP_002885470.
- nadp c Nicotinamide adenine dinucleotide phosphate + betald c Betaine aldehyde + h2o c H2O H2O -> 2 h c H+ + nadph c Nicotinamide adenine dinucleotide phosphate - reduced + glyb c Glycine betaine in the cytosol. betald c+h2o c+nadp c→glyb c+2.0h c+nadph c (EC 1.2.1.8), encoded by WP_002951091.
- h c H+ + malACP c Malonyl-[acyl-carrier protein] + hedACP c Hexadecanoyl-acp -> co2 c CO2 CO2 + 3oodACP c 3-Oxooctodecanoyl-ACP + ACP c Acyl carrier protein in the cytosol. h c+malACP c+hedACP c→ACP c+co2 c+3oodACP c, no gene assigned.
- h c H+ + nadph c Nicotinamide adenine dinucleotide phosphate - reduced + 3oodACP c 3-Oxooctodecanoyl-ACP <-> 3hodACP c 3-Hydroxyoctodecanoyl-ACP + nadp c Nicotinamide adenine dinucleotide phosphate in the cytosol. h c+nadph c+3oodACP c⇌nadp c+3hodACP c, encoded by WP_002949780.
- 3hodACP c 3-Hydroxyoctodecanoyl-ACP <-> to2eACP c Trans-Octodec-2-enoyl-ACP + h2o c H2O H2O in the cytosol. 3hodACP c⇌h2o c+to2eACP c, encoded by WP_002885470.
- 6m3oACP c 6-methyl-3-oxo-octanoyl-ACP + h c H+ + nadph c Nicotinamide adenine dinucleotide phosphate - reduced <-> 6m3hoACP c 6-methyl-3-hydroxy-octanoyl-ACP + nadp c Nicotinamide adenine dinucleotide phosphate in the cytosol. h c+nadph c+6m3oACP c⇌nadp c+6m3hoACP c, encoded by WP_002949780.
- 6m3hoACP c 6-methyl-3-hydroxy-octanoyl-ACP <-> 6mto2eACP c 6-methyl-trans-oct-2-enoyl-ACP + h2o c H2O H2O in the cytosol. 6m3hoACP c⇌h2o c+6mto2eACP c, encoded by WP_002885470.
- nadp c Nicotinamide adenine dinucleotide phosphate + epquetrna c Epoxyqueuosine34 in tRNA + h2o c H2O H2O -> h c H+ + nadph c Nicotinamide adenine dinucleotide phosphate - reduced + quetrna c Quenosine34 tRNA in the cytosol. h2o c+nadp c+epquetrna c→h c+nadph c+quetrna c, encoded by WP_041829051.
- h c H+ + hdeacp c Hexadecanoyl acyl carrier protein + malacp_c_Malonyl acyl carrier protein -> co2 c CO2 CO2 + 3oxocdacp c 3 Oxooctadecanoyl acp + acp c Acyl carrier Protein in the cytosol. h c+hdeacp c+malacp c→co2 c+3oxocdacp c+acp c, encoded by WP_011680782.
- h c H+ + nadph c Nicotinamide adenine dinucleotide phosphate - reduced + 3oxocdacp c 3 Oxooctadecanoyl acp -> nadp c Nicotinamide adenine dinucleotide phosphate + 3hocdacp c 3R 3 Hydroxyoctadecanoyl acyl carrier protein in the cytosol. h c+nadph c+3oxocdacp c→nadp c+3hocdacp c, encoded by WP_002949780.
- 3hocdacp c 3R 3 Hydroxyoctadecanoyl acyl carrier protein -> 2tocdacp c Trans Octadec 2 enoyl acyl carrier protein + h2o c H2O H2O in the cytosol. 3hocdacp c→h2o c+2tocdacp c, encoded by WP_002885470.
- 2tocdacp c Trans Octadec 2 enoyl acyl carrier protein <-> 2cocdacp c Cis Octadec 2 enoyl acyl carrier protein in the cytosol. 2tocdacp c⇌2cocdacp c, no gene assigned.
- amet c S-Adenosyl-L-methionine + 2cocdacp c Cis Octadec 2 enoyl acyl carrier protein -> ahcys c S-Adenosyl-L-homocysteine + h c H+ + cpocdacp c Cyclopropanoyl octadecanoyl acyl carrier protein in the cytosol. amet c+2cocdacp c→ahcys c+h c+cpocdacp c, encoded by WP_011680651.
- ahcys c S-Adenosyl-L-homocysteine + h2o c H2O H2O -> ade c Adenine + rhcys c S-Ribosyl-L-homocysteine in the cytosol. ahcys c+h2o c→ade c+rhcys c (EC 3.2.2.9), encoded by WP_014621328.
- pi c Phosphate + dad 2 c Deoxyadenosine <-> ade c Adenine + 2dr1p c 2-Deoxy-D-ribose 1-phosphate in the cytosol. dad 2 c+pi c⇌2dr1p c+ade c (EC 2.4.2.1), encoded by WP_014621642 or WP_011681179.
- pi c Phosphate + duri c Deoxyuridine <-> ura c Uracil + 2dr1p c 2-Deoxy-D-ribose 1-phosphate in the cytosol. duri c+pi c⇌2dr1p c+ura c (EC 2.4.2.1, 2.4.2.2, 2.4.2.3, 2.4.2.4), encoded by WP_014621642.
- 2dr1p c 2-Deoxy-D-ribose 1-phosphate <-> 2dr5p c 2-Deoxy-D-ribose 5-phosphate in the cytosol. 2dr1p c⇌2dr5p c (EC 5.4.2.7), encoded by WP_014727445.
- pi c Phosphate + dgsn c Deoxyguanosine <-> gua c Guanine + 2dr1p c 2-Deoxy-D-ribose 1-phosphate in the cytosol. dgsn c+pi c⇌2dr1p c+gua c (EC 2.4.2.1, 2.4.2.4), encoded by WP_014621642 or WP_011681179.
- pi c Phosphate + din c Deoxyinosine <-> 2dr1p c 2-Deoxy-D-ribose 1-phosphate + hxan c Hypoxanthine in the cytosol. din c+pi c⇌2dr1p c+hxan c (EC 2.4.2.1, 2.4.2.4), encoded by WP_014621642.
- pi c Phosphate + ins c Inosine <-> r1p c Alpha-D-Ribose 1-phosphate + hxan c Hypoxanthine in the cytosol. ins c+pi c⇌hxan c+r1p c (EC 2.4.2.1, 2.4.2.15), encoded by WP_014621642 or WP_011681179.
- prpp c 5-Phospho-alpha-D-ribose 1-diphosphate + hxan c Hypoxanthine -> imp c IMP C10H11N4O8P + ppi c Diphosphate in the cytosol. hxan c+prpp c→imp c+ppi c (EC 2.4.2.8), encoded by WP_002948598.
- imp c IMP C10H11N4O8P + nad c Nicotinamide adenine dinucleotide + h2o c H2O H2O -> h c H+ + nadh c Nicotinamide adenine dinucleotide - reduced + xmp c Xanthosine 5'-phosphate in the cytosol. h2o c+imp c+nad c→h c+nadh c+xmp c (EC 1.1.1.205), encoded by WP_011227627.
- h c H+ + malACP c Malonyl-[acyl-carrier protein] + 4mpACP c 4-methyl-pentanoyl-ACP -> co2 c CO2 CO2 + ACP c Acyl carrier protein + 6m3ohACP c 6-methyl-3-oxo-heptanoyl-ACP in the cytosol. h c+malACP c+4mpACP c→ACP c+co2 c+6m3ohACP c, no gene assigned.
- ibcoa c Isobutyryl-CoA + ACP c Acyl carrier protein <-> coa c Coenzyme A + isobutACP c Isobutyryl-ACP in the cytosol. ACP c+ibcoa c⇌coa c+isobutACP c, encoded by WP_014621184.
- pi c Phosphate + accoa c Acetyl-CoA <-> actp c Acetyl phosphate + coa c Coenzyme A in the cytosol. accoa c+pi c⇌actp c+coa c (EC 2.3.1.8), encoded by WP_024703942.
- actp c Acetyl phosphate + h2o c H2O H2O -> pi c Phosphate + ac c Acetate + h c H+ in the cytosol. actp c+h2o c→ac c+h c+pi c (EC 3.6.1.7), encoded by WP_011680711.
- ac c Acetate + atp c ATP C10H12N5O13P3 <-> adp c ADP C10H12N5O10P2 + actp c Acetyl phosphate in the cytosol. ac c+atp c⇌actp c+adp c (EC 2.7.2.1, 2.7.2.15), encoded by WP_014622001.
- acser c O-Acetyl-L-serine + tsul c Thiosulfate + trdrd c Reduced thioredoxin <-> ac c Acetate + trdox c Oxidized thioredoxin + cys L c L-Cysteine + so3 c Sulfite in the cytosol. acser c+trdrd c+tsul c⇌ac c+cys L c+so3 c+trdox c, encoded by WP_014621180 or WP_011225850.
- ac c Acetate + h c H+ + atp c ATP C10H12N5O13P3 -> ppi c Diphosphate + acadl_c_Acetyl adenylate in the cytosol. ac c+atp c+h c→ppi c+acadl c, encoded by WP_011681022.
- acadl_c_Acetyl adenylate + coa c Coenzyme A <-> amp c AMP C10H12N5O7P + accoa c Acetyl-CoA in the cytosol. coa c+acadl c⇌accoa c+amp c, encoded by WP_011681022.
- accoa c Acetyl-CoA + gam1p c D-Glucosamine 1-phosphate -> h c H+ + acgam1p c N-Acetyl-D-glucosamine 1-phosphate + coa c Coenzyme A in the cytosol. accoa c+gam1p c→acgam1p c+coa c+h c (EC 2.3.1.4, 2.3.1.157), encoded by WP_011680891.
- utp c UTP C9H11N2O15P3 + h c H+ + acgam1p c N-Acetyl-D-glucosamine 1-phosphate <-> ppi c Diphosphate + udpacgal c UDP-N-acetyl-D-galactosamine in the cytosol. acgam1p c+h c+utp c⇌ppi c+udpacgal c (EC 2.7.7.23), encoded by WP_011680891.
- h c H+ + nicrnt c Nicotinate D-ribonucleotide + atp c ATP C10H12N5O13P3 <-> dnad c Deamino-NAD+ + ppi c Diphosphate in the cytosol. atp c+h c+nicrnt c⇌dnad c+ppi c (EC 2.7.7.18, 2.7.7.1), encoded by WP_002951698.
- dnad c Deamino-NAD+ + atp c ATP C10H12N5O13P3 + nh4 c Ammonium -> amp c AMP C10H12N5O7P + h c H+ + nad c Nicotinamide adenine dinucleotide + ppi c Diphosphate in the cytosol. atp c+dnad c+nh4 c→amp c+h c+nad c+ppi c (EC 6.3.5.1, 6.3.1.5), encoded by WP_002949400.
- h c H+ + nadph c Nicotinamide adenine dinucleotide phosphate - reduced + gthox c Oxidized glutathione -> nadp c Nicotinamide adenine dinucleotide phosphate + 2 gthrd c Reduced glutathione in the cytosol. gthox c+h c+nadph c→2.0gthrd c+nadp c (EC 1.8.1.7), encoded by WP_014621191 or WP_014608095.
- no c Nitric oxide + gthrd c Reduced glutathione -> h c H+ + gsno c S-nitrosoglutathione in the cytosol. gthrd c+no c→h c+gsno c, no gene assigned.
- 2 h c H+ + nadph c Nicotinamide adenine dinucleotide phosphate - reduced + malACP c Malonyl-[acyl-carrier protein] + palmACP c Palmitoyl-ACP (n-C16:0ACP) -> 3hoctaACP c (R)-3-Hydroxyoctadecanoyl-[acyl-carrier protein] + co2 c CO2 CO2 + ACP c Acyl carrier protein + nadp c Nicotinamide adenine dinucleotide phosphate in the cytosol. 2.0h c+malACP c+nadph c+palmACP c→3hoctaACP c+ACP c+co2 c+nadp c, no gene assigned.
- ACP c Acyl carrier protein + malcoa c Malonyl CoA C24H33N7O19P3S <-> malACP c Malonyl-[acyl-carrier protein] + coa c Coenzyme A in the cytosol. ACP c+malcoa c⇌coa c+malACP c (EC 2.3.1.86, 2.3.1.85, 2.3.1.39), encoded by WP_014621184.
- adhlam c S-Acetyldihydrolipoamide + coa c Coenzyme A <-> accoa c Acetyl-CoA + dhlam_c_Dihydrolipoamide C8H17NOS2 in the cytosol. coa c+adhlam c⇌accoa c+dhlam c (EC 2.3.1.12, 2.3.1.168), encoded by WP_014621593.
- accoa c Acetyl-CoA + gly c Glycine <-> 2aobut c L-2-Amino-3-oxobutanoate + coa c Coenzyme A in the cytosol. accoa c+gly c⇌2aobut c+coa c (EC 2.3.1.37, 2.3.1.29), encoded by WP_152902827.
- dhlam_c_Dihydrolipoamide C8H17NOS2 + ibcoa c Isobutyryl-CoA <-> 2mpdhl c S-(2-Methylpropanoyl)-dihydrolipoamide + coa c Coenzyme A in the cytosol. dhlam c+ibcoa c⇌coa c+2mpdhl c, encoded by WP_014621593.
- nad c Nicotinamide adenine dinucleotide + msa c Malonate semialdehyde + coa c Coenzyme A -> accoa c Acetyl-CoA + nadh c Nicotinamide adenine dinucleotide - reduced + co2 c CO2 CO2 in the cytosol. coa c+msa c+nad c→accoa c+co2 c+nadh c (EC 1.2.1.27, 1.2.1.18), no gene assigned.
- accoa c Acetyl-CoA + 20 h c H+ + 14 nadph c Nicotinamide adenine dinucleotide phosphate - reduced + 7 malcoa c Malonyl CoA C24H33N7O19P3S -> 7 co2 c CO2 CO2 + 14 nadp c Nicotinamide adenine dinucleotide phosphate + hdca c Hexadecanoate (n-C16:0) + 6 h2o c H2O H2O + 8 coa c Coenzyme A in the cytosol. accoa c+20.0h c+7.0malcoa c+14.0nadph c→7.0co2 c+8.0coa c+6.0h2o c+hdca c+14.0nadp c (EC 2.3.1.85, 2.3.1.41), no gene assigned.
- nad c Nicotinamide adenine dinucleotide + pyr c Pyruvate + coa c Coenzyme A -> accoa c Acetyl-CoA + nadh c Nicotinamide adenine dinucleotide - reduced + co2 c CO2 CO2 in the cytosol. coa c+nad c+pyr c→accoa c+co2 c+nadh c (EC 1.2.4.1, 1.2.1.51, 1.8.1.4, 2.3.1.12), no gene assigned.
- accoa c Acetyl-CoA + h c H+ + malacp_c_Malonyl acyl carrier protein -> aaacp c Acetoacetyl acyl carrier protein + co2 c CO2 CO2 + coa c Coenzyme A in the cytosol. accoa c+h c+malacp c→co2 c+coa c+aaacp c, no gene assigned.
- h c H+ + nadph c Nicotinamide adenine dinucleotide phosphate - reduced + aaacp c Acetoacetyl acyl carrier protein -> nadp c Nicotinamide adenine dinucleotide phosphate + 3hbacp c 3R 3 Hydroxybutanoyl acyl carrier protein in the cytosol. h c+nadph c+aaacp c→nadp c+3hbacp c, encoded by WP_002949780.
- 3hbacp c 3R 3 Hydroxybutanoyl acyl carrier protein -> 2beacp c But 2 enoyl acyl carrier protein + h2o c H2O H2O in the cytosol. 3hbacp c→h2o c+2beacp c, encoded by WP_002885470.
- 2 h c H+ + nadph c Nicotinamide adenine dinucleotide phosphate - reduced + 1p3h5c c L 1 Pyrroline 3 hydroxy 5 carboxylate C5H6NO3 <-> 4hpro LT c Trans 4 Hydroxy L proline C5H9NO3 + nadp c Nicotinamide adenine dinucleotide phosphate in the cytosol. 2.0h c+nadph c+1p3h5c c⇌nadp c+4hpro LT c (EC 1.5.1.2, 1.5.1.12), encoded by WP_011226616.
- nadp c Nicotinamide adenine dinucleotide phosphate + 3hddecACP c (R)-3-Hydroxydodecanoyl-[acyl-carrier protein] <-> h c H+ + nadph c Nicotinamide adenine dinucleotide phosphate - reduced + 3oxddACP c 3-oxododecanoyl-acp in the cytosol. 3hddecACP c+nadp c⇌h c+nadph c+3oxddACP c, encoded by WP_002949780.
- arachACP c Eicosanoyl-ACP (n-C20:0) + 2 h c H+ + nadph c Nicotinamide adenine dinucleotide phosphate - reduced + malACP c Malonyl-[acyl-carrier protein] -> co2 c CO2 CO2 + ACP c Acyl carrier protein + nadp c Nicotinamide adenine dinucleotide phosphate + beheneACP c Dosa-11-enoyl-ACP (n-C20:1) + h2o c H2O H2O in the cytosol. 2.0h c+malACP c+nadph c+arachACP c→ACP c+co2 c+h2o c+nadp c+beheneACP c, no gene assigned.
- h c H+ + nadph c Nicotinamide adenine dinucleotide phosphate - reduced + 14m3opACP c 14-methyl-3-oxo-pentadecanoyl-ACP <-> nadp c Nicotinamide adenine dinucleotide phosphate + 14m3hpACP c 14-methyl-3-hydroxy-pentadecanoyl-ACP in the cytosol. h c+nadph c+14m3opACP c⇌nadp c+14m3hpACP c, encoded by WP_002949780.
- 14m3hpACP c 14-methyl-3-hydroxy-pentadecanoyl-ACP <-> 14mtp2eACP c 14-methyl-trans-pentadec-2-enoyl-ACP + h2o c H2O H2O in the cytosol. 14m3hpACP c⇌h2o c+14mtp2eACP c, encoded by WP_002885470.
- h c H+ + nadph c Nicotinamide adenine dinucleotide phosphate - reduced + 3omrsACP c 3-Oxotetradecanoyl-[acyl-carrier protein] <-> nadp c Nicotinamide adenine dinucleotide phosphate + 3hmrsACP c (R)-3-Hydroxytetradecanoyl-[acyl-carrier protein] in the cytosol. 3omrsACP c+h c+nadph c⇌3hmrsACP c+nadp c (EC 1.1.1.100, 2.3.1.86, 2.3.1.85), encoded by WP_002949780.
- 3hmrsACP c (R)-3-Hydroxytetradecanoyl-[acyl-carrier protein] -> h2o c H2O H2O + tmrs2eACP c Trans-Tetradec-2-enoyl-[acyl-carrier protein] in the cytosol. 3hmrsACP c→h2o c+tmrs2eACP c (EC 2.3.1.86, 2.3.1.85, 4.2.1.59, 4.2.1.61), encoded by WP_002885470.
- sucsal c Succinic semialdehyde + nadp c Nicotinamide adenine dinucleotide phosphate + h2o c H2O H2O -> 2 h c H+ + nadph c Nicotinamide adenine dinucleotide phosphate - reduced + succ c Succinate in the cytosol. h2o c+nadp c+sucsal c→2.0h c+nadph c+succ c (EC 1.2.1.79, 1.2.1.16), encoded by WP_002951091.
- galt1p c Galactitol 1-phosphate + nad c Nicotinamide adenine dinucleotide <-> h c H+ + nadh c Nicotinamide adenine dinucleotide - reduced + tag6p D c D-Tagatose 6-phosphate in the cytosol. galt1p c+nad c⇌h c+nadh c+tag6p D c (EC 1.1.1.251), encoded by WP_011681096.
- akg c 2-Oxoglutarate + h c H+ + al26da c N6 Acetyl LL 2 6 diaminoheptanedioate <-> glu L c L-Glutamate + acamoxm c N Acetyl L 2 amino 6 oxopimelate C9H11NO6 in the cytosol. akg c+h c+al26da c⇌glu L c+acamoxm c, no gene assigned.
- accoa c Acetyl-CoA + thdp c 2,3,4,5-Tetrahydrodipicolinate + h2o c H2O H2O <-> coa c Coenzyme A + acamoxm c N Acetyl L 2 amino 6 oxopimelate C9H11NO6 in the cytosol. accoa c+h2o c+thdp c⇌coa c+acamoxm c (EC 2.3.1.89), encoded by WP_002951996.
- sbzcoa c O-Succinylbenzoyl-CoA <-> dhna c 1,4-Dihydroxy-2-naphthoate + coa c Coenzyme A in the cytosol. sbzcoa c⇌coa c+dhna c (EC 4.1.3.36), encoded by WP_002949770.
- nad c Nicotinamide adenine dinucleotide + 4mop c 4-Methyl-2-oxopentanoate + coa c Coenzyme A -> nadh c Nicotinamide adenine dinucleotide - reduced + co2 c CO2 CO2 + ivcoa c Isovaleryl-CoA in the cytosol. 4mop c+coa c+nad c→co2 c+nadh c+ivcoa c (EC 1.2.1.25), no gene assigned.
- pi c Phosphate + ivcoa c Isovaleryl-CoA -> iv p c Isovaleryl phosphate + coa c Coenzyme A in the cytosol. pi c+ivcoa c→coa c+iv p c, encoded by WP_024703942.
- pmcoa c Pimeloyl-CoA + h c H+ + ala L c L-Alanine <-> 8aonn c 8-Amino-7-oxononanoate + co2 c CO2 CO2 + coa c Coenzyme A in the cytosol. ala L c+h c+pmcoa c⇌8aonn c+co2 c+coa c (EC 2.3.1.47), encoded by WP_152902827.
- 8aonn c 8-Amino-7-oxononanoate + amet c S-Adenosyl-L-methionine <-> dann c 7,8-Diaminononanoate + amob c S-Adenosyl-4-methylthio-2-oxobutanoate in the cytosol. 8aonn c+amet c⇌amob c+dann c (EC 2.6.1.62), encoded by WP_011680827.
- apoACP c Apoprotein [acyl carrier protein] + coa c Coenzyme A -> h c H+ + pap c Adenosine 3',5'-bisphosphate + acp c Acyl carrier Protein in the cytosol. apoACP c+coa c→h c+pap c+acp c, no gene assigned.
- 4 h c H+ + 4 fe2 c Fe2+ mitochondria + o2 c O2 O2 -> 4 fe3 c Iron (Fe3+) + 2 h2o c H2O H2O in the cytosol. 4.0fe2 c+4.0h c+o2 c→4.0fe3 c+2.0h2o c (EC 1.16.3.1), encoded by WP_014621418.
- 2 h c H+ + nadph c Nicotinamide adenine dinucleotide phosphate - reduced + malACP c Malonyl-[acyl-carrier protein] + myrsACP c Myristoyl-ACP (n-C14:0ACP) -> co2 c CO2 CO2 + 3hpalmACP c R-3-hydroxypalmitoyl-[acyl-carrier protein] + ACP c Acyl carrier protein + nadp c Nicotinamide adenine dinucleotide phosphate in the cytosol. 2.0h c+malACP c+myrsACP c+nadph c→3hpalmACP c+ACP c+co2 c+nadp c, no gene assigned.
- pi c Phosphate + nadp c Nicotinamide adenine dinucleotide phosphate + acg5sa c N-Acetyl-L-glutamate 5-semialdehyde <-> acg5p c N-Acetyl-L-glutamyl 5-phosphate + h c H+ + nadph c Nicotinamide adenine dinucleotide phosphate - reduced in the cytosol. acg5sa c+nadp c+pi c⇌acg5p c+h c+nadph c (EC 1.2.1.38), encoded by WP_014621228.
- h c H+ + 2mahmp c 2-Methyl-4-amino-5-hydroxymethylpyrimidine diphosphate + 4mpetz c 4-Methyl-5-(2-phosphoethyl)-thiazole -> thmmp c Thiamin monophosphate + ppi c Diphosphate in the cytosol. 2mahmp c+4mpetz c+h c→ppi c+thmmp c (EC 2.5.1.3), no gene assigned.
- ppi c Diphosphate + h2o c H2O H2O -> 2 pi c Phosphate + h c H+ in the cytosol. h2o c+ppi c→h c+2.0pi c (EC 3.6.1.1), encoded by WP_011680773.
- h c H+ + malACP c Malonyl-[acyl-carrier protein] -> co2 c CO2 CO2 + acACP c Acetyl-ACP in the cytosol. h c+malACP c→acACP c+co2 c (EC 4.1.1.87), encoded by WP_011680782.
- 2 h c H+ + 2 o2s c Superoxide anion -> h2o2 c Hydrogen peroxide + o2 c O2 O2 in the cytosol. 2.0h c+2.0o2s c⇌h2o2 c+o2 c (EC 1.15.1.1), encoded by WP_011680996. Closed in the default model.
- h2o2 c Hydrogen peroxide + h c H+ + nadh c Nicotinamide adenine dinucleotide - reduced -> nad c Nicotinamide adenine dinucleotide + 2 h2o c H2O H2O in the cytosol. h c+h2o2 c+nadh c→2.0h2o c+nad c (EC 1.11.1.1), encoded by WP_011681305.
- pi c Phosphate + g3p c Glyceraldehyde 3-phosphate + nad c Nicotinamide adenine dinucleotide -> 13dpg c 3-Phospho-D-glyceroyl phosphate + nadh c Nicotinamide adenine dinucleotide - reduced in the cytosol. g3p c+nad c+pi c→13dpg c+nadh c, encoded by WP_014621967.
- 3pg c 3-Phospho-D-glycerate + atp c ATP C10H12N5O13P3 <-> 13dpg c 3-Phospho-D-glyceroyl phosphate + adp c ADP C10H12N5O10P2 in the cytosol. 3pg c+atp c⇌13dpg c+adp c (EC 2.7.2.3), encoded by WP_011681644.
- 13dpg c 3-Phospho-D-glyceroyl phosphate + nadph c Nicotinamide adenine dinucleotide phosphate - reduced -> pi c Phosphate + nadp c Nicotinamide adenine dinucleotide phosphate + g3p c Glyceraldehyde 3-phosphate in the cytosol. 13dpg c+nadph c→g3p c+nadp c+pi c, encoded by WP_014621967.
- r5p c Alpha-D-Ribose 5-phosphate + xu5p D c D-Xylulose 5-phosphate <-> g3p c Glyceraldehyde 3-phosphate + s7p c Sedoheptulose 7-phosphate in the cytosol. r5p c+xu5p D c⇌g3p c+s7p c (EC 2.2.1.1), encoded by WP_011680734.
- h c H+ + g3p c Glyceraldehyde 3-phosphate + pyr c Pyruvate -> co2 c CO2 CO2 + dxyl5p c 1-deoxy-D-xylulose 5-phosphate in the cytosol. g3p c+h c+pyr c→co2 c+dxyl5p c (EC 2.2.1.7), no gene assigned.
- tyr L c L-Tyrosine + dxyl5p c 1-deoxy-D-xylulose 5-phosphate + atp c ATP C10H12N5O13P3 + cys L c L-Cysteine -> amp c AMP C10H12N5O7P + co2 c CO2 CO2 + ppi c Diphosphate + 4hba c 4-Hydroxy-benzyl alcohol + 4mpetz c 4-Methyl-5-(2-phosphoethyl)-thiazole + ala L c L-Alanine + h2o c H2O H2O in the cytosol. atp c+cys L c+dxyl5p c+tyr L c→4mpetz c+ala L c+amp c+co2 c+h2o c+ppi c+4hba c, encoded by WP_011680670 or WP_014608554 or WP_002949814.
- ala leu c Ala-Leu + h2o c H2O H2O <-> leu L c L-Leucine + ala L c L-Alanine in the cytosol. h2o c+ala leu c⇌ala L c+leu L c, encoded by WP_014621953.
- trnaala c TRNA(Ala) + ala L c L-Alanine + atp c ATP C10H12N5O13P3 -> amp c AMP C10H12N5O7P + alatrna c L-Alanyl-tRNA(Ala) + ppi c Diphosphate in the cytosol. ala L c+atp c+trnaala c→alatrna c+amp c+ppi c (EC 6.1.1.7), encoded by WP_002949898.
- 0.034 cystrna c L-Cysteinyl-tRNA(Cys) + 0.072 valtrna c L-Valyl-tRNA(Val) + 0.031 asptrna c L-Aspartyl-tRNA(Asp) + 0.041 argtrna c L-Arginyl-tRNA(Arg) + 0.038 phetrna c L-Phenylalanyl-tRNA(Phe) + 0.092 glytrna c Glycyl-tRNA(Gly) + 0.064 glntrna c L-Glutaminyl-tRNA(Gln) + 2.306 h2o c H2O H2O + 0.036 glutrna c L-Glutamyl-tRNA(Glu) + 0.059 asntrna c L-Asparaginyl-tRNA(Asn) + 0.035 protrna c L-Prolyl-tRNA(Pro) + 0.086 alatrna c L-Alanyl-tRNA(Ala) + 0.087 leutrna c L-Leucyl-tRNA(Leu) + 0.061 iletrna c L-Isoleucyl-tRNA(Ile) + 0.051 sertrna c L-Seryl-tRNA(Ser) + 0.027 tyrtrna c L-Tyrosyl-tRNA(Tyr) + 0.056 thrtrna c L-Threonyl-tRNA(Thr) + 0.072 lystrna c L-Lysine-tRNA (Lys) + 0.025 mettrna c L-Methionyl-tRNA (Met) + 0.017 trptrna c L-Tryptophanyl-tRNA(Trp) + 0.306 atp c ATP C10H12N5O13P3 + 2 gtp c GTP C10H12N5O14P3 + 0.015 histrna c L-Histidyl-tRNA(His) -> 0.041 trnaarg c TRNA(Arg) + 0.306 adp c ADP C10H12N5O10P2 + 0.059 trnaasn c TRNA Asn C10H17O10PR2 + 0.038 trnaphe c TRNA(Phe) + 0.015 trnahis c TRNA(His) + 0.061 trnaile c TRNA(Ile) + 0.092 trnagly c TRNA(Gly) + 0.034 trnacys c TRNA(Cys) + 0.001 PROT LLA c Protein for biomass Lactis specific v1 + 0.025 trnamet c TRNA(Met) + 2.306 pi c Phosphate + 0.036 trnaglu c TRNA (Glu) + 0.027 trnatyr c TRNA(Tyr) + 2.306 h c H+ + 0.072 trnaval c TRNA(Val) + 0.072 trnalys c TRNA(Lys) + 0.086 trnaala c TRNA(Ala) + 0.031 trnaasp c TRNA(Asp) + 0.087 trnaleu c TRNA(Leu) + 0.056 trnathr c TRNA(Thr) + 0.017 trnatrp c TRNA(Trp) + 0.035 trnapro c TRNA(Pro) + 2 gdp c GDP C10H12N5O11P2 + 0.051 trnaser c TRNA(Ser) + 0.064 trnagln c TRNA(Gln) in the cytosol. 0.086alatrna c+0.041argtrna c+0.059asntrna c+0.031asptrna c+0.306atp c+0.034cystrna c+0.064glntrna c+0.036glutrna c+0.092glytrna c+2.0gtp c+2.306h2o c+0.015histrna c+0.061iletrna c+0.087leutrna c+0.072lystrna c+0.025mettrna c+0.038phetrna c+0.035protrna c+0.051sertrna c+0.056thrtrna c+0.017trptrna c+0.027tyrtrna c+0.072valtrna c⇌0.306adp c+2.0gdp c+2.306h c+2.306pi c+0.086trnaala c+0.041trnaarg c+0.059trnaasn c+0.031trnaasp c+0.034trnacys c+0.064trnagln c+0.036trnaglu c+0.092trnagly c+0.015trnahis c+0.061trnaile c+0.087trnaleu c+0.072trnalys c+0.025trnamet c+0.038trnaphe c+0.035trnapro c+0.051trnaser c+0.056trnathr c+0.017trnatrp c+0.027trnatyr c+0.072trnaval c+0.001PROT LLA c, no gene assigned. Closed in the default model.